A KEGG organism pathway
Organism: Methanobrevibacter sp. AbM4 (Prokaryotes > Archaea > Methanobacteriota > Methanobrevibacter)
Projected from a reference pathway through KEGG orthologs, so not all of it need apply to this organism.

Reactions:
* 2,4-Diamino-6-nitrotoluene <=> 2,4-Diamino-6-hydroxylaminotoluene (R08034, EC 1.2.7.1). Catalysed by pyruvate ferredoxin oxidoreductase alpha subunit: porA (Abm4_1434); pyruvate ferredoxin oxidoreductase beta subunit: porB (Abm4_1435); pyruvate ferredoxin oxidoreductase delta subunit: porD (Abm4_1433); pyruvate ferredoxin oxidoreductase gamma subunit: porC (Abm4_1432); anaerobic carbon-monoxide dehydrogenase iron sulfur subunit: porE (Abm4_1436), porF (Abm4_1437).

The pathway described above: Nitrotoluene degradation - Methanobrevibacter sp. AbM4
KEGG pathway meb00633
Class: Metabolism > Xenobiotics biodegradation and metabolism
